580026.0 (lanl/friendlyNets): Lysine biosynthesis
Organism: Adlercreutzia mucosicola
15 reactions and 8 genes.
The model file names no subsystems; reactions are grouped by the subsystem or pathway that their identifiers have in BiGG, VMH, KEGG or MetaCyc, so a group may be only a fragment of its pathway.

- N-Succinyl-L-2,6-diaminopimelate + H2O <-> Succinate + LL-2,6-Diaminopimelate in the cytosol. N-Succinyl-LL-2,6-diaminoheptanedioate amidohydrolase (EC 3.5.1.18), encoded by WP_028027780.1.
- LL-2,6-Diaminopimelate <-> meso-2,6-Diaminopimelate in the cytosol. LL-2,6-Diaminoheptanedioate 2-epimerase (EC 5.1.1.7), encoded by WP_084636230.1.
- H2O + NADP + meso-2,6-Diaminopimelate <-> L-2-Amino-6-oxopimelate + NADPH + NH3 + H+ in the cytosol. meso-2,6-diaminoheptanedioate:NADP+ oxidoreductase (deaminating) (EC 1.4.1.16), encoded by WP_028026675.1.
- L-2-Amino-6-oxopimelate -> H2O + H+ + tetrahydrodipicolinate in the cytosol. rxn03012 (EC 3.5.99.-), no gene assigned.
- NADP + tetrahydrodipicolinate <-> NADPH + H+ + Dihydrodipicolinate in the cytosol. 2,3,4,5-Tetrahydrodipicolinate:NADP+ oxidoreductase (EC 1.3.1.26), encoded by WP_028026308.1.
- H2O + NADP + tetrahydrodipicolinate <-> NADPH + H+ + (2S,4S)-4-Hydroxy-2,3,4,5-tetrahydrodipicolinate in the cytosol. 2,3,4,5-tetrahydrodipicolinate:NADP+ 4-oxidoreductase, encoded by WP_028026308.1.
- Pyruvate + L-Aspartate4-semialdehyde <-> (2S,4S)-4-Hydroxy-2,3,4,5-tetrahydrodipicolinate + H2O + H+ in the cytosol. L-aspartate-4-semialdehyde hydro-lyase [adding pyruvate and cyclizing; (2S,4S)-4-hydroxy-2,3,4,5-tetrahydrodipicolinate-forming] (EC 4.3.3.7), encoded by WP_028026309.1.
- H2O + NAD + tetrahydrodipicolinate <-> NADH + H+ + (2S,4S)-4-Hydroxy-2,3,4,5-tetrahydrodipicolinate in the cytosol. 2,3,4,5-tetrahydrodipicolinate:NAD+ 4-oxidoreductase (EC 1.17.1.8), encoded by WP_028026308.1.
- H2O + Acetyl-CoA + tetrahydrodipicolinate -> CoA + L-2-Acetamido-6-oxopimelate in the cytosol. Acetyl-CoA:L-2,3,4,5-tetrahydrodipicolinate N2-acetyltransferase (EC 2.3.1.89), no gene assigned.
- L-2-Acetamido-6-oxopimelate + L-Glutamate -> N-acetyl-LL-2,6-diaminopimelate + 2-Oxoglutarate in the cytosol. Acetyl-L,L-diaminopimelate aminotransferase (EC 2.6.1.-), no gene assigned.
- 2-Oxoglutarate + LL-2,6-Diaminopimelate -> tetrahydrodipicolinate + H2O + L-Glutamate + H+ in the cytosol. LL-2,6-diaminoheptanedioate:2-oxoglutarate aminotransferase (EC 2.6.1.83), encoded by WP_028026360.1.
- H2O + N-acetyl-LL-2,6-diaminopimelate -> Acetate + LL-2,6-Diaminopimelate in the cytosol. N6-Acetyl-LL-2,6-diaminoheptanedioate amidohydrolase (EC 3.5.1.47), no gene assigned.
- H+ + meso-2,6-Diaminopimelate -> CO2 + L-Lysine in the cytosol. meso-2,6-diaminoheptanedioate carboxy-lyase (L-lysine-forming) (EC 4.1.1.20), encoded by WP_028027847.1.
- ATP + meso-2,6-Diaminopimelate + UDP-N-acetylmuramoyl-L-alanyl-D-glutamate -> ADP + Phosphate + H+ + UDP-N-acetylmuramoyl-L-alanyl-D-gamma-glutamyl-meso-2-6-diaminopimelate in the cytosol. UDP-N-acetylmuramoyl-L-alanyl-D-glutamate:(L)-meso-2,6-diaminoheptanedioate gamma-ligase (ADP-forming) (EC 6.3.2.13), no gene assigned.
- UDP-N-acetylmuramoyl-L-alanyl-D-gamma-glutamyl-meso-2-6-diaminopimelate + ATP + Ala-Ala -> ADP + Phosphate + H+ + UDP-N-acetylmuramoyl-L-alanyl-D-glutamyl-6-carboxy-L-lysyl-D-alanyl- D-alanine in the cytosol. UDP-N-acetylmuramoyl-L-alanyl-D-glutamyl-meso-2,6-diaminoheptanedioate:D-alanyl-D-alanine ligase(ADP-forming) (EC 6.3.2.10, 6.3.2.15), encoded by WP_028027425.1.